One subsystem of 166488Maize_C4GEM_vs1.0 (rtsantos3/RiceMM), a genome-scale metabolic model of an organism or community that the file does not name: 5 reactions.
The model file names no subsystems; reactions are grouped by the subsystem or pathway that their identifiers have in BiGG, VMH, KEGG or MetaCyc, so a group may be only a fragment of its pathway.

1. tropinone reductase, putative / tropine dehydrogenase, putative
   Tropinone + NADPH + H+_c -> Tropine + NADP+  (cytosol )

2. branched chain alpha-keto acid dehydrogenase E2 subunit (din3)
   Tropine -> Acetyltropine  (cytosol )

3. copper amine oxidase, putative
   N-Methylputrescine + Oxygen_c -> 1-Methylpyrrolinium + H2O2 + NH3_c  (cytosol )

4. branched chain alpha-keto acid dehydrogenase E2 subunit (din3)
   Pseudotropine -> Acetylpseudotropine  (cytosol )

5. copper amine oxidase, putative
   Cadaverine + H2O_c + Oxygen_c -> 5-Aminopentanal + NH3_c + H2O2  (cytosol )

Subsystem: Tropane, piperidine and pyridine alkaloid biosynthesis